One subsystem of The Consensus Genome-Scale Metabolic Model of Yeast (hongzhonglu/digital_cell_course), a genome-scale metabolic model of Saccharomyces cerevisiae S288C: 11 reactions and 8 genes.

1. ATP phosphoribosyltransferase, EC 2.4.2.17
   ATP + PRPP -> 5-phosphoribosyl-ATP + diphosphate  (cytoplasm)
   Genes: HIS1

2. phosphoribosyl-ATP pyrophosphatase, EC 1.1.1.23, 3.5.4.19, 3.6.1.31
   5-phosphoribosyl-ATP + H2O -> 1-(5-phosphoribosyl)-5'-AMP + diphosphate + H+  (cytoplasm)
   Genes: HIS4

3. phosphoribosyl-AMP cyclohydrolase, EC 1.1.1.23, 3.5.4.19, 3.6.1.31
   1-(5-phosphoribosyl)-5'-AMP + H2O -> 1-(5-phospho-D-ribosyl)-5-[(5-phospho-D-ribosylamino)methylideneamino]imidazole-4-carboxamide  (cytoplasm)
   Genes: HIS4
   Evidence: PMID 7049842

4. 1-(5-phosphoribosyl)-5-[(5-phosphoribosylamino)methylideneamino)imidazole-4-carboxamide isomerase, EC 5.3.1.16
   1-(5-phospho-D-ribosyl)-5-[(5-phospho-D-ribosylamino)methylideneamino]imidazole-4-carboxamide -> 5-[(5-phospho-1-deoxy-D-ribulos-1-ylamino)methylideneamino]-1-(5-phospho-D-ribosyl)imidazole-4-carboxamide  (cytoplasm)
   Genes: HIS6

5. Imidazole-glycerol-3-phosphate synthase, EC 2.4.2.-, 4.1.3.-
   5-[(5-phospho-1-deoxy-D-ribulos-1-ylamino)methylideneamino]-1-(5-phospho-D-ribosyl)imidazole-4-carboxamide + L-glutamine -> AICAR + D-erythro-1-(imidazol-4-yl)glycerol 3-phosphate + H+ + L-glutamate  (cytoplasm)
   Genes: HIS7

6. imidazoleglycerol-phosphate dehydratase, EC 4.2.1.19
   D-erythro-1-(imidazol-4-yl)glycerol 3-phosphate -> 3-(imidazol-4-yl)-2-oxopropyl dihydrogen phosphate + H2O  (cytoplasm)
   Genes: HIS3

7. histidinol-phosphate transaminase, EC 2.6.1.9
   3-(imidazol-4-yl)-2-oxopropyl dihydrogen phosphate + L-glutamate -> 2-oxoglutarate + L-histidinol phosphate  (cytoplasm)
   Genes: HIS5

8. histidinol-phosphatase, EC 3.1.3.15
   H2O + L-histidinol phosphate -> L-histidinol + phosphate  (cytoplasm)
   Genes: HIS2

9. histidinol dehydrogenase, EC 1.1.1.23, 3.5.4.19, 3.6.1.31
   H2O + L-histidinol + 2 NAD -> 3 H+ + L-histidine + 2 NADH  (cytoplasm)
   Genes: HIS4

10. raffinose invertase
   H2O + raffinose -> D-fructose + melibiose  (extracellular)
   Evidence: PMID 4967422
   Note: model.S(612,2007) curated (PR #222)

11. Imidazole acetaldehyde:NAD+ oxidoreductase, EC 1.2.1.3
   H2O + NAD + Imidazole-4-acetaldehyde <-> 2 H+ + NADH + Imidazole-4-acetate  (cytoplasm)
   Genes: HFD1
   Note: added after new annotation (PR #142) | model.S(601,3660) curated (PR #222)

Subsystem: Histidine metabolism